Tyrosine, Tryptophan, and Phenylalanine Metabolism in Ruminococcus flavefaciens
Subsystem of Ruminococcus flavefaciens FD-1 (cgj-tang/MAMBO_MCMC_run), a genome-scale metabolic model of Ruminococcus flavefaciens. It holds 17 reactions and 23 genes.
The model file names no subsystems; reactions are grouped by the subsystem or pathway that their identifiers have in BiGG, VMH, KEGG or MetaCyc, so a group may be only a fragment of its pathway.

reaction | equation | compartment | EC | gene rule | PMID
DDPA: 3-deoxy-D-arabino-heptulosonate 7-phosphate synthetase | D-Erythrose 4-phosphate + Water + Phosphoenolpyruvate → 2-Dehydro-3-deoxy-D-arabino-heptonate 7-phosphate + hydrogenphosphate | cytosol | 4.1.2.15 | g.2724.peg.2037 [g232] or g.2724.peg.940 [g233] | -
DHQS: 3-dehydroquinate synthase | 2-Dehydro-3-deoxy-D-arabino-heptonate 7-phosphate → 3-Dehydroquinate + hydrogenphosphate | cytosol | 4.2.3.4 | g.2724.peg.2675 [g250] | -
DHQTi: 3-dehydroquinate dehydratase, irreversible | 3-Dehydroquinate → 3-Dehydroshikimate + Water | cytosol | 4.2.1.10 | g.2724.peg.325 [g251] | -
SHK3Dr: shikimate dehydrogenase | 3-Dehydroshikimate + proton + Nicotinamide adenine dinucleotide phosphate - reduced ⇌ Nicotinamide adenine dinucleotide phosphate + Shikimate | cytosol | 1.1.1.25 | g.2724.peg.372 [g554] | -
SHKK: shikimate kinase | ATP + Shikimate → ADP + proton + Shikimate 5-phosphate | cytosol | 2.7.1.71 | 641112.4.peg.1260 [g555] or 641112.4.peg.1444 [g556] | -
PSCVT: 3-phosphoshikimate 1-carboxyvinyltransferase | Phosphoenolpyruvate + Shikimate 5-phosphate ⇌ 5-O-(1-Carboxyvinyl)-3-phosphoshikimate + hydrogenphosphate | cytosol | 2.5.1.19 | 641112.4.peg.355 [g531] | -
CHORS: chorismate synthase | 5-O-(1-Carboxyvinyl)-3-phosphoshikimate → chorismate + hydrogenphosphate | cytosol | 4.2.3.5 | 641112.4.peg.1636 [g177] or 641112.4.peg.354 [g178] | -
ANS: anthranilate synthase | chorismate + L-glutamine → anthranilate + L-glutamate(1-) + proton + pyruvate | cytosol | 4.1.3.27 | 641112.4.peg.2344 [g104] and 641112.4.peg.2345 [g105] | -
ANPRT: anthranilate phosphoribosyltransferase | anthranilate + 5-Phospho-alpha-D-ribose 1-diphosphate → Diphosphate + N-(5-Phospho-D-ribosyl)anthranilate | cytosol | 2.4.2.18 | 641112.4.peg.2346 [g103] | -
PHETA1: phenylalanine transaminase | 2-Oxoglutarate + L-phenylalanine ⇌ L-glutamate(1-) + keto-phenylpyruvate | cytosol | 2.6.1.58 | g.2724.peg.1962 [g505] | -
TYRTA: tyrosine transaminase | 2-Oxoglutarate + L-tyrosine ⇌ 3-(4-hydroxyphenyl)pyruvate + L-glutamate(1-) | cytosol | 2.6.1.5 | g.2724.peg.2208 [g272] or g.2724.peg.751 [g271] or g.2724.peg.278 [g270] or g.2724.peg.1962 [g505] | -
CHORM: chorismate mutase | chorismate → Prephenate | cytosol | 5.4.99.5 | 641112.4.peg.524 [g176] | -
PPND: prephenate dehydrogenase | Nicotinamide adenine dinucleotide + Prephenate → 3-(4-hydroxyphenyl)pyruvate + carbon dioxide + Nicotinamide adenine dinucleotide - reduced | cytosol | 1.3.1.12 | 641112.4.peg.8 [g415] | -
PPND2: PrephenateNADP+ oxidoreductase(decarboxylating) | Nicotinamide adenine dinucleotide phosphate + Prephenate → 3-(4-hydroxyphenyl)pyruvate + carbon dioxide + Nicotinamide adenine dinucleotide phosphate - reduced | cytosol | 1.3.1.13 | g.2724.peg.3026 [g516] | -
PPNDH: prephenate dehydratase | proton + Prephenate → carbon dioxide + Water + keto-phenylpyruvate | cytosol | 4.2.1.51 | 641112.4.peg.524 [g176] | -
IGPS: indole-3-glycerol-phosphate synthase | 1-(2-Carboxyphenylamino)-1-deoxy-D-ribulose 5-phosphate + proton → C-(3-Indolyl)-glycerol 3-phosphate + carbon dioxide + Water | cytosol | 4.1.1.48 | 641112.4.peg.2347 [g386] | -
TRPS1: tryptophan synthase (indoleglycerol phosphate) | C-(3-Indolyl)-glycerol 3-phosphate + L-serine → Glyceraldehyde 3-phosphate + Water + L-tryptophan | cytosol | 4.2.1.20 | 641112.4.peg.2350 [g578] and 641112.4.peg.2351 [g579] | -